# Cardiolipin Biosynthesis CL(a-13:0/i-14:0/i-19:0/i-19:0) (SMP0046145, PW047051)

Organism: Homo sapiens
Category: Disease

## Summary
Cardiolipin (CL) is an important component of the inner mitochondrial membrane where it constitutes about 20% of the total lipid composition. It is essential for the optimal function of numerous enzymes that are involved in mitochondrial energy metabolism. (Wikipedia) Cardiolipin biosynthesis occurs mainly in the mitochondria, but there also exists an alternative synthesis route for CDP-diacylglycerol that takes place in the endoplasmic reticulum. This second route may supplement this pathway. All membrane-localized enzymes are coloured dark green in the image. First, dihydroxyacetone phosphate (or glycerone phosphate) from glycolysis is used by the cytosolic enzyme glycerol-3-phosphate dehydrogenase [NAD(+)] to synthesize sn-glycerol 3-phosphate. Second, the mitochondrial outer membrane enzyme glycerol-3-phosphate acyltransferase esterifies an acyl-group to the sn-1 position of sn-glycerol 3-phosphate to form 1-acyl-sn-glycerol 3-phosphate (lysophosphatidic acid or LPA). Third, the enzyme 1-acyl-sn-glycerol-3-phosphate acyltransferase converts LPA into phosphatidic acid (PA or 1,2-diacyl-sn-glycerol 3-phosphate) by esterifying an acyl-group to the sn-2 position of the glycerol backbone. PA is then transferred to the inner mitochondrial membrane to continue cardiolipin synthesis. Fourth, magnesium-dependent phosphatidate cytidylyltransferase catalyzes the conversion of PA into CDP-diacylglycerol. Fifth, CDP-diacylglycerol--glycerol-3-phosphate 3-phosphatidyltransferase synthesizes phosphatidylglycerophosphate (PGP). Sixth, phosphatidylglycerophosphatase and protein-tyrosine phosphatase dephosphorylates PGP to form phosphatidylglycerol (PG). Last, cardiolipin synthase catalyzes the synthesis of cardiolipin by transferring a phosphatidyl group from a second CDP-diacylglycerol to PG. It requires a divalent metal cation cofactor. Newly synthesized cardiolipins undergo remodeling, a process carried out by the enzyme tafazzin. A mutated tafazzin gene disrupts this post-synthetic remodeling and causes Barth syndrome (BTHS), an X-linked human disease (PMID: 16973164). BTHS patients seem to lack acyl specificity and consequently, many potential cardiolipin species can exist (PMID: 16226238).

## Reactions and transport
1. NADH + Dihydroxyacetone phosphate + Hydrogen Ion => NAD + Glycerol 3-phosphate; catalysed by Glycerol-3-phosphate dehydrogenase [NAD(+)], cytoplasmic (GPD1)
2. Anteisotridecanoyl-CoA + Glycerol 3-phosphate => Coenzyme A + LPA(a-13:0/0:0); catalysed by Glycerol-3-phosphate acyltransferase 1, mitochondrial (GPAM)
3. LPA(a-13:0/0:0) + Isotetradecanoyl-CoA => Coenzyme A + PA(a-13:0/i-14:0); catalysed by 1-acyl-sn-glycerol-3-phosphate acyltransferase epsilon (AGPAT5)
4. Cytidine triphosphate + PA(a-13:0/i-14:0) => CDP-DG(a-13:0/i-14:0) + Pyrophosphate; catalysed by Phosphatidate cytidylyltransferase 2 (CDS2); EC 2.7.7.41
5. CDP-DG(a-13:0/i-14:0) + Glycerol 3-phosphate => Cytidine monophosphate + PGP(a-13:0/i-14:0); catalysed by CDP-diacylglycerol--glycerol-3-phosphate 3-phosphatidyltransferase, mitochondrial (PGS1); EC 2.7.8.5
6. Water + PGP(a-13:0/i-14:0) => PG(a-13:0/i-14:0) + Phosphate; catalysed by Phosphatidylglycerophosphatase and protein-tyrosine phosphatase 1 (PTPMT1)
7. CDP-DG(i-19:0/i-19:0) + PG(a-13:0/i-14:0) => Cytidine monophosphate + CL(a-13:0/i-14:0/i-19:0/i-19:0); catalysed by Cardiolipin synthase (CRLS1)

## Linked pathways
Glycolysis via Dihydroxyacetone phosphate

## Proteins
Phosphatidate cytidylyltransferase 2 (CDS2, O95674); Cardiolipin synthase (CRLS1, Q9UJA2); CDP-diacylglycerol--glycerol-3-phosphate 3-phosphatidyltransferase, mitochondrial (PGS1, Q32NB8); Glycerol-3-phosphate acyltransferase 1, mitochondrial (GPAM, Q9HCL2); Glycerol-3-phosphate dehydrogenase [NAD(+)], cytoplasmic (GPD1, P21695); Phosphatidylglycerophosphatase and protein-tyrosine phosphatase 1 (PTPMT1, Q8WUK0); 1-acyl-sn-glycerol-3-phosphate acyltransferase epsilon (AGPAT5, Q9NUQ2)

## Metabolites
Anteisotridecanoyl-CoA; CDP-DG(a-13:0/i-14:0); CDP-DG(i-19:0/i-19:0); CL(a-13:0/i-14:0/i-19:0/i-19:0); Coenzyme A; Cytidine monophosphate; Cytidine triphosphate; Dihydroxyacetone phosphate; Glycerol 3-phosphate; Hydrogen Ion; Isotetradecanoyl-CoA; LPA(a-13:0/0:0); NAD; NADH; PA(a-13:0/i-14:0); PG(a-13:0/i-14:0); PGP(a-13:0/i-14:0); Phosphate; Pyrophosphate; Water

## References
PMID 16678169, PMID 21173190, PMID 22409430, PMID 18238778, PMID 16460752, PMID 24549054, PMID 7772607, PMID 14702039, PMID 17974005